One subsystem of AGORA2 Lachnoclostridium nov ERR2230132, a genome-scale metabolic model of Lachnoclostridium nov ERR2230132, version 2.01: 10 reactions and 21 genes.
Reactions are grouped by the subsystem they have in other AGORA2 strains.

1. D-Fructose 1-Phosphate D-Glyceraldehyde-3-Phosphate-Lyase, EC 4.1.2.13
   D-Fructose 1-phosphate <-> Dihydroxyacetone phosphate + D-Glyceraldehyde  (cytoplasm)
   Genes: ERR2230132.contigs.RAST.CDS.3776 or ERR2230132.contigs.RAST.CDS.1612 or ERR2230132.contigs.RAST.CDS.4054 or ERR2230132.contigs.RAST.CDS.806 or ERR2230132.contigs.RAST.CDS.25 or ERR2230132.contigs.RAST.CDS.3981
   Rhea 30854; KEGG R02568; MetaNetX MNXR99460

2. Rhamnulose-1-phosphate aldolase, EC 4.1.2.19
   L-Rhamnulose 1-phosphate <-> Dihydroxyacetone phosphate + (S)-lactaldehyde  (cytoplasm)
   Genes: ERR2230132.contigs.RAST.CDS.3888
   MetaNetX MNXR84117

3. Mannose-6-Phosphate Isomerase, EC 5.3.1.8
   D-Mannose 6-phosphate <-> D-Fructose 6-phosphate  (cytoplasm)
   Genes: ERR2230132.contigs.RAST.CDS.3436 or ERR2230132.contigs.RAST.CDS.3540 or ERR2230132.contigs.RAST.CDS.3005
   KEGG R01819; MetaNetX MNXR101382

4. Alpha-galactosidase (EC 3.2.1.22)
   H2O + mannotriose (beta-1,4) <-> D-Galactose + Melibiose  (cytoplasm)
   Genes: ERR2230132.contigs.RAST.CDS.1491 or ERR2230132.contigs.RAST.CDS.1144 or ERR2230132.contigs.RAST.CDS.2768
   MetaNetX MNXR79744

5. L-rhamnose isomerase, EC 5.3.1.14
   L-Rhamnose <-> L-Rhamnulose  (cytoplasm)
   Genes: ERR2230132.contigs.RAST.CDS.3887
   MetaNetX MNXR4630

6. rhamnulokinase, EC 2.7.1.5
   ATP + L-Rhamnulose -> ADP + H+ + L-Rhamnulose 1-phosphate  (cytoplasm)
   Genes: ERR2230132.contigs.RAST.CDS.740 or ERR2230132.contigs.RAST.CDS.3885
   MetaNetX MNXR4631

7. D-Sorbitol Dehydrogenase (D-Fructose Producing), EC 1.1.1.14, 1.1.1.15
   NAD+ + D-glucitol -> D-Fructose + H+ + NADH  (cytoplasm)
   Genes: ERR2230132.contigs.RAST.CDS.1371 or ERR2230132.contigs.RAST.CDS.4065
   KEGG R00875; MetaNetX MNXR104283

8. Hexokinase (D-Fructose:ATP), EC 2.7.1.1, 2.7.1.4
   ATP + D-Fructose -> ADP + D-Fructose 6-phosphate + H+  (cytoplasm)
   Genes: ERR2230132.contigs.RAST.CDS.3437
   KEGG R00867; MetaNetX MNXR100614

9. xylose isomerase, EC 5.3.1.5
   D-glucose <-> D-Fructose  (cytoplasm)
   Genes: ERR2230132.contigs.RAST.CDS.3256
   MetaNetX MNXR93649

10. L-sorbose 1-phosphate reductase, EC 1.1.1.-
   NADPH + L-Sorbose 1-phosphate <-> NADP+ + D-Sorbitol 6-phosphate  (cytoplasm)
   Genes: ERR2230132.contigs.RAST.CDS.1266
   MetaNetX MNXR59462

Genes: ERR2230132.contigs.RAST.CDS.3776, ERR2230132.contigs.RAST.CDS.1612, ERR2230132.contigs.RAST.CDS.4054, ERR2230132.contigs.RAST.CDS.806, ERR2230132.contigs.RAST.CDS.25, ERR2230132.contigs.RAST.CDS.3981, ERR2230132.contigs.RAST.CDS.3437, ERR2230132.contigs.RAST.CDS.3436, ERR2230132.contigs.RAST.CDS.3540, ERR2230132.contigs.RAST.CDS.3005, ERR2230132.contigs.RAST.CDS.1491, ERR2230132.contigs.RAST.CDS.1144, ERR2230132.contigs.RAST.CDS.2768, ERR2230132.contigs.RAST.CDS.3887, ERR2230132.contigs.RAST.CDS.740, ERR2230132.contigs.RAST.CDS.3885, ERR2230132.contigs.RAST.CDS.3888, ERR2230132.contigs.RAST.CDS.1371, ERR2230132.contigs.RAST.CDS.4065, ERR2230132.contigs.RAST.CDS.1266, ERR2230132.contigs.RAST.CDS.3256

Subsystem: Fructose and mannose metabolism